EMBL GEMs Bacillus andreraoultii: Butanoate metabolism
Organism: Bacillus andreraoultii
4 reactions and 2 genes.
The model file names no subsystems; reactions are grouped by the subsystem or pathway that their identifiers have in BiGG, VMH, KEGG or MetaCyc, so a group may be only a fragment of its pathway.

1. R R  butanediol dehydrogenase (BTDD_RR), EC 1.1.1.4
   Nicotinamide adenine dinucleotide + R R 2 3 Butanediol ⇌ H+ + Nicotinamide adenine dinucleotide - reduced + R Acetoin  (cytosol)
   Genes: WP_033829719.1

2. Butyrate kinase (BUTKr), EC 2.7.2.7
   ATP + Butyrate (n-C4:0) → ADP + Butanoyl phosphate  (cytosol)

3. Phosphate butyryltransferase (PBUTT), EC 2.3.1.19
   Butanoyl-CoA + Phosphate ⇌ Coenzyme A + Butanoyl phosphate  (cytosol)
   Genes: WP_033827470.1

4. HCO3 equilibration reaction (HCO3E), EC 4.2.1.1
   CO2 + H2O ⇌ H+ + Bicarbonate  (cytosol)
   Genes: none (spontaneous)

Genes: WP_033829719.1, WP_033827470.1